One subsystem of 895_or_mb1_mdr_rdr_dp_mb2_lib_bz_fix (JorgeAEP/JorgeEspejel_MasterThesis), a genome-scale metabolic model of an organism or community that the file does not name: 9 reactions and 4 genes.
The model file names no subsystems; reactions are grouped by the subsystem or pathway that their identifiers have in BiGG, VMH, KEGG or MetaCyc, so a group may be only a fragment of its pathway.

1. TNT nitroreductase 4 Hydroxylamino 2 6 dinitrotoluene
   H+ + 2 NADPH + 2 4 6 Trinitrotoluene -> 4 Hydroxylamino 2 6 dinitrotoluene + H2O + 2 NADP+  (cytosol)
   Genes: OKGECE_02966

2. 2 4 6 dinitrotoluene meisenheimer dihydrideTNT derived hydroxylamines condensation
   4 Hydroxylamino 2 6 dinitrotoluene + 2 4 6 trinitrotoluene Meisenheimer dihydride complex -> N N bis 3 5 dinitrotolyl amine + H2O + Nitrite  (cytosol)
   Genes: none (spontaneous)

3. N N bis 3 5 dinitrotolyl  amine extrusion pump
   N N bis 3 5 dinitrotolyl amine [cytosol] + H+ [periplasm] -> N N bis 3 5 dinitrotolyl amine [extracellular space] + H+ [cytosol]
   Genes: OKGECE_01821 and OKGECE_01822 and OKGECE_01823

4. TNT nitroreductase 2 Hydroxylamino 4 6 dinitrotoluene
   H+ + 2 NADPH + 2 4 6 Trinitrotoluene -> 2 Hydroxylamino 4 6 dinitrotoluene + H2O + 2 NADP+  (cytosol)
   Genes: OKGECE_02966

5. 2 4 6 dinitrotoluene meisenheimer dihydrideTNT derived hydroxylamines condensation
   2 Hydroxylamino 4 6 dinitrotoluene + 2 4 6 trinitrotoluene Meisenheimer dihydride complex -> N 2 methyl 3 5 dinitrophenyl 4 methyl 3 5 dinitroaniline + H2O + Nitrite  (cytosol)
   Genes: none (spontaneous)

6. N  2 methyl 3 5 dinitrophenyl  4 methyl 3 5 dinitroaniline extrusion pump
   N 2 methyl 3 5 dinitrophenyl 4 methyl 3 5 dinitroaniline [cytosol] + H+ [periplasm] -> N 2 methyl 3 5 dinitrophenyl 4 methyl 3 5 dinitroaniline [extracellular space] + H+ [cytosol]
   Genes: OKGECE_01821 and OKGECE_01822 and OKGECE_01823

7. TNT nitroreductase Meisenheimer monohydride complex forming
   H+ + NADPH + 2 2 4 6 Trinitrotoluene -> NADP+ + 2 2 4 6 Trinitrotoluene Meisenheimer monohydride complex  (cytosol)
   Genes: OKGECE_02966

8. TNT nitroreductase Meisenheimer dihydride complex forming
   H+ + NADPH + 2 2 4 6 Trinitrotoluene Meisenheimer monohydride complex -> NADP+ + 2 2 4 6 trinitrotoluene Meisenheimer dihydride complex  (cytosol)
   Genes: OKGECE_02966

9. 2 4 6 trinitrotoluene extrusion pump
   H+ [periplasm] + 2 4 6 Trinitrotoluene [cytosol] -> H+ [cytosol] + 2 4 6 Trinitrotoluene [extracellular space]
   Genes: OKGECE_01821 and OKGECE_01822 and OKGECE_01823

Subsystem: Xenobiotic tolerance